# Biosynthesis of nucleotide sugars - Synechococcus sp. CC9902
KEGG pathway sye01250
Organism: Synechococcus sp. CC9902 (Prokaryotes > Bacteria > Cyanobacteriota > Synechococcus)
Derived from the reference map by orthology, which does not show that the pathway is active here.
Class: Pathway map

UDP-MurNAc biosynthesis, Fru-6P => UDP-MurNAc (module M00995, complete in this genome)
(1) D-Fructose 6-phosphate => D-Glucosamine 6-phosphate. L-Glutamine + D-Fructose 6-phosphate <=> L-Glutamate + D-Glucosamine 6-phosphate (R00768, EC 2.6.1.16). Catalysed by glutamine---fructose-6-phosphate transaminase (isomerizing): Syncc9902_0172.
(2) D-Glucosamine 6-phosphate => alpha-D-Glucosamine 1-phosphate. alpha-D-Glucosamine 1-phosphate <=> D-Glucosamine 6-phosphate (R02060, EC 5.4.2.10). Catalysed by phosphoglucosamine mutase: Syncc9902_2067.
(3) alpha-D-Glucosamine 1-phosphate => N-Acetyl-alpha-D-glucosamine 1-phosphate. Acetyl-CoA + alpha-D-Glucosamine 1-phosphate <=> CoA + N-Acetyl-alpha-D-glucosamine 1-phosphate (R05332, EC 2.3.1.157). Catalysed by bifunctional UDP-N-acetylglucosamine pyrophosphorylase / glucosamine-1-phosphate N-acetyltransferase: Syncc9902_1328.
(4) N-Acetyl-alpha-D-glucosamine 1-phosphate => UDP-N-acetyl-alpha-D-glucosamine. UTP + N-Acetyl-alpha-D-glucosamine 1-phosphate <=> Diphosphate + UDP-N-acetyl-alpha-D-glucosamine (R00416, EC 2.7.7.23). Catalysed by bifunctional UDP-N-acetylglucosamine pyrophosphorylase / glucosamine-1-phosphate N-acetyltransferase: Syncc9902_1328.
(5) UDP-N-acetyl-alpha-D-glucosamine => UDP-N-acetyl-3-(1-carboxyvinyl)-D-glucosamine. Phosphoenolpyruvate + UDP-N-acetyl-alpha-D-glucosamine <=> UDP-N-acetyl-3-(1-carboxyvinyl)-D-glucosamine + Orthophosphate (R00660, EC 2.5.1.7). Catalysed by UDP-N-acetylglucosamine 1-carboxyvinyltransferase: Syncc9902_1533.
(6) UDP-N-acetyl-3-(1-carboxyvinyl)-D-glucosamine => UDP-N-acetylmuramate. UDP-N-acetylmuramate + NAD+ <=> UDP-N-acetyl-3-(1-carboxyvinyl)-D-glucosamine + NADH + H+ (R03191, EC 1.3.1.98). Catalysed by UDP-N-acetylmuramate dehydrogenase: Syncc9902_0024. Alternatively: UDP-N-acetylmuramate + NADP+ <=> UDP-N-acetyl-3-(1-carboxyvinyl)-D-glucosamine + NADPH + H+ (R03192, EC 1.3.1.98). Catalysed by UDP-N-acetylmuramate dehydrogenase: Syncc9902_0024.

CMP-KDO biosynthesis, ribulose-5P => CMP-KDO (module M00063, complete in this genome)
(1) D-Ribulose 5-phosphate => D-Arabinose 5-phosphate. D-Arabinose 5-phosphate <=> D-Ribulose 5-phosphate (R01530, EC 5.3.1.13). Catalysed by arabinose-5-phosphate isomerase: Syncc9902_0211.
(2) D-Arabinose 5-phosphate => 3-Deoxy-D-manno-octulosonate 8-phosphate. 3-Deoxy-D-manno-octulosonate 8-phosphate + Orthophosphate <=> Phosphoenolpyruvate + D-Arabinose 5-phosphate + H2O (R03254, EC 2.5.1.55). Catalysed by 2-dehydro-3-deoxyphosphooctonate aldolase (KDO 8-P synthase): Syncc9902_0206.
(3) 3-Deoxy-D-manno-octulosonate 8-phosphate => 3-Deoxy-D-manno-octulosonate. 3-Deoxy-D-manno-octulosonate 8-phosphate + H2O <=> 3-Deoxy-D-manno-octulosonate + Orthophosphate (R03350, EC 3.1.3.45). Catalysed by 3-deoxy-D-manno-octulosonate 8-phosphate phosphatase (KDO 8-P phosphatase): Syncc9902_0210.
(4) 3-Deoxy-D-manno-octulosonate => CMP-3-deoxy-D-manno-octulosonate. CTP + 3-Deoxy-D-manno-octulosonate <=> Diphosphate + CMP-3-deoxy-D-manno-octulosonate (R03351, EC 2.7.7.38). Catalysed by 3-deoxy-manno-octulosonate cytidylyltransferase (CMP-KDO synthetase): Syncc9902_0209.

dTDP-L-Rha biosynthesis, Glc-1P => dTDP-L-Rha (module M00793, complete in this genome)
(1) D-Glucose 1-phosphate => dTDP-glucose. dTTP + D-Glucose 1-phosphate <=> Diphosphate + dTDP-glucose (R02328, EC 2.7.7.24). Catalysed by glucose-1-phosphate thymidylyltransferase: Syncc9902_0637.
(2) dTDP-glucose => dTDP-4-oxo-6-deoxy-D-glucose. dTDP-glucose <=> dTDP-4-oxo-6-deoxy-D-glucose + H2O (R06513, EC 4.2.1.46). Catalysed by dTDP-glucose 4,6-dehydratase: Syncc9902_0634.
(3) dTDP-4-oxo-6-deoxy-D-glucose <=> dTDP-4-dehydro-beta-L-rhamnose (R06514, EC 5.1.3.13). Catalysed by dTDP-4-dehydrorhamnose 3,5-epimerase: Syncc9902_0636.
(4) dTDP-4-dehydro-beta-L-rhamnose => dTDP-L-rhamnose. dTDP-L-rhamnose + NADP+ <=> dTDP-4-dehydro-beta-L-rhamnose + NADPH + H+ (R02777, EC 1.1.1.133). Catalysed by dTDP-4-dehydrorhamnose reductase: Syncc9902_0085, Syncc9902_0635.

UDP-Glc biosynthesis, Glc => UDP-Glc (module M00549, complete in this genome)
(1) alpha-D-Glucose => alpha-D-Glucose 6-phosphate. ATP + alpha-D-Glucose <=> ADP + alpha-D-Glucose 6-phosphate (R01786, EC 2.7.1.2). Catalysed by glucokinase: Syncc9902_0933; glucokinase: Syncc9902_0926.
(2) alpha-D-Glucose 6-phosphate => D-Glucose 1-phosphate. D-Glucose 1-phosphate <=> alpha-D-Glucose 6-phosphate (R00959, EC 5.4.2.2). Catalysed by phosphoglucomutase: Syncc9902_0392.
(3) D-Glucose 1-phosphate => UDP-glucose. Reaction R00289. No gene is listed for this step.

GDP-L-Fuc biosynthesis, GDP-Man => GDP-L-Fuc (module M01016, complete in this genome)
(1) GDP-mannose => GDP-4-dehydro-6-deoxy-D-mannose. GDP-mannose <=> GDP-4-dehydro-6-deoxy-D-mannose + H2O (R00888, EC 4.2.1.47). Catalysed by GDPmannose 4,6-dehydratase: Syncc9902_0174.
(2) GDP-4-dehydro-6-deoxy-D-mannose => GDP-L-fucose. GDP-L-fucose + NADP+ <=> GDP-4-dehydro-6-deoxy-D-mannose + NADPH + H+ (R05692, EC 1.1.1.271). Catalysed by GDP-L-fucose synthase: Syncc9902_0173.

UDP-GlcA/GalA biosynthesis, UDP-Glc => UDP-GlcA => UDP-GalA (module M00999, complete in this genome)
(1) UDP-glucose => UDP-glucuronate. UDP-glucose + H2O + 2 NAD+ <=> UDP-glucuronate + 2 NADH + 2 H+ (R00286, EC 1.1.1.22). Catalysed by UDPglucose 6-dehydrogenase: Syncc9902_0222.
(2) UDP-glucuronate <=> UDP-D-galacturonate (R01385, EC 5.1.3.6). Catalysed by UDP-glucuronate 4-epimerase: Syncc9902_0223.

GDP-D-Rha4N biosynthesis, Fru-6P => GDP-D-Rha4N (module M01006, partly present)
(1) D-Fructose 6-phosphate <=> D-Mannose 6-phosphate. D-Mannose 6-phosphate <=> D-Fructose 6-phosphate (R00772, EC 5.3.1.8). Catalysed by mannose-6-phosphate isomerase: Syncc9902_1408; mannose-1-phosphate guanylyltransferase / mannose-6-phosphate isomerase: Syncc9902_0175.
(2) D-Mannose 6-phosphate => D-Mannose 1-phosphate. Reaction R01818. No gene is listed for this step.
(3) D-Mannose 1-phosphate => GDP-mannose. GTP + D-Mannose 1-phosphate <=> Diphosphate + GDP-mannose (R00885, EC 2.7.7.13). Catalysed by mannose-1-phosphate guanylyltransferase: Syncc9902_0289; mannose-1-phosphate guanylyltransferase / mannose-6-phosphate isomerase: Syncc9902_0175.
(4) GDP-mannose => GDP-4-dehydro-6-deoxy-D-mannose. Reaction R00888 (Syncc9902_0174), as in step 1 of module M01016.
(5) GDP-4-dehydro-6-deoxy-D-mannose => GDP-4-amino-4,6-dideoxy-alpha-D-mannose. GDP-4-amino-4,6-dideoxy-alpha-D-mannose + 2-Oxoglutarate <=> GDP-4-dehydro-6-deoxy-D-mannose + L-Glutamate (R10460, EC 2.6.1.102). Catalysed by perosamine synthetase: Syncc9902_0096.

Further reactions
UDP-N-acetyl-alpha-D-glucosamine => UDP-2-acetamido-2,6-dideoxy-beta-L-arabino-hexos-4-ulose. UDP-N-acetyl-alpha-D-glucosamine <=> UDP-2-acetamido-2,6-dideoxy-beta-L-arabino-hexos-4-ulose + H2O (R09697, EC 4.2.1.115). Catalysed by UDP-N-acetylglucosamine 4,6-dehydratase: Syncc9902_0101.
1,6-Anhydro-N-acetyl-beta-muramate => N-Acetylmuramic acid 6-phosphate. ATP + 1,6-Anhydro-N-acetyl-beta-muramate + H2O <=> ADP + N-Acetylmuramic acid 6-phosphate (R12755, EC 2.7.1.170). Catalysed by anhydro-N-acetylmuramic acid kinase: Syncc9902_0378.
UDP-glucuronate => UDP-D-xylose. UDP-glucuronate <=> UDP-D-xylose + CO2 (R01384, EC 4.1.1.35). Catalysed by UDP-glucuronate decarboxylase: Syncc9902_0221.
UDP-N-acetyl-alpha-D-glucosamine <=> UDP-N-acetyl-D-mannosamine (R00420, EC 5.1.3.14). Catalysed by UDP-N-acetylglucosamine 2-epimerase (non-hydrolysing): Syncc9902_1723.
UDP-glucose <=> UDP-alpha-D-galactose (R00291, EC 5.1.3.2). Catalysed by UDP-glucose 4-epimerase: Syncc9902_0215.
D-Glucose 1-phosphate => ADP-glucose. ATP + D-Glucose 1-phosphate <=> Diphosphate + ADP-glucose (R00948, EC 2.7.7.27). Catalysed by glucose-1-phosphate adenylyltransferase: Syncc9902_1227.
alpha-D-Glucose 6-phosphate <=> D-Fructose 6-phosphate (R13199, EC 5.3.1.9). Catalysed by glucose-6-phosphate isomerase: Syncc9902_1105.
UDP-glucose => UDP-6-sulfoquinovose. UDP-glucose + Sulfite <=> UDP-6-sulfoquinovose + H2O (R05775, EC 3.13.1.1). Catalysed by UDP-sulfoquinovose synthase: Syncc9902_0049.
D-Fructose => D-Fructose 6-phosphate. ATP + D-Fructose <=> ADP + D-Fructose 6-phosphate (R00760, EC 2.7.1.4). Catalysed by fructokinase: Syncc9902_0144.

Modules complete in this genome
CMP-KDO biosynthesis, ribulose-5P => CMP-KDO (M00063)
UDP-Glc biosynthesis, Glc => UDP-Glc (M00549)
dTDP-L-Rha biosynthesis, Glc-1P => dTDP-L-Rha (M00793)
UDP-GlcNAc biosynthesis, prokaryotes, Fru-6P => UDP-GlcNAc (M00909)
UDP-MurNAc biosynthesis, Fru-6P => UDP-MurNAc (M00995)
GDP-L-Fuc biosynthesis, GDP-Man => GDP-L-Fuc (M01016)
UDP-GlcA/GalA biosynthesis, UDP-Glc => UDP-GlcA => UDP-GalA (M00999)
